Ether lipid metabolism - Helicobacter pylori 2017
KEGG pathway hpq00565
Organism: Helicobacter pylori 2017 (Prokaryotes > Bacteria > Campylobacterota > Helicobacter)
Genes are placed on KEGG's reference pathway by orthology. The organism may not use every step.
Only part of this genome's gene assignments is listed here.
Class: Metabolism > Lipid metabolism

## Reactions
  O-1-Alk-1-enyl-2-acyl-sn-glycero-3-phosphoethanolamine => 1-(1-Alkenyl)-sn-glycero-3-phosphoethanolamine. O-1-Alk-1-enyl-2-acyl-sn-glycero-3-phosphoethanolamine + H2O <=> 1-(1-Alkenyl)-sn-glycero-3-phosphoethanolamine + Carboxylate (R07379, EC 3.1.1.4). Catalysed by phospholipase A1/A2: hp2017_0478.
  1-Radyl-2-acyl-sn-glycero-3-phosphocholine => 1-Organyl-2-lyso-sn-glycero-3-phosphocholine. 1-Radyl-2-acyl-sn-glycero-3-phosphocholine + H2O <=> 1-Organyl-2-lyso-sn-glycero-3-phosphocholine + Carboxylate (R07387, EC 3.1.1.4). Catalysed by phospholipase A1/A2: hp2017_0478.
